Pathway: Quorum sensing - Salmonella enterica subsp. enterica serovar Paratyphi C
KEGG pathway sei02024
Organism: Salmonella enterica subsp. enterica serovar Paratyphi C (Prokaryotes > Bacteria > Enterobacteria > Salmonella)
Genes are placed on KEGG's reference pathway by orthology. The organism may not use every step.
Class: Cellular Processes > Cellular community - prokaryotes

Interactions and regulation (reference wiring, genes placed by orthology)
* Key: -> activation, -| inhibition, => induced expression, =| repressed expression, --- binding, -+- dissociation, ..> indirect effect, -/- lost interaction, ... state change.
* ygiY -> SPC_3250 [qseB]; kdpE; yfhA (phosphorylation)
* SPC_3250 [qseB] => flhD; flhC
* yfhK -> yfhA (phosphorylation)
* luxS is linked to R-THMF (relation type not given)
* R-THMF is linked to ydeW (relation type not given)
* ydeW =| ego; SPC_4183 [lsrB]; ydeY; ydeZ; yneB; SPC_4185 [lsrG]; ydeV; ydeW
* sdiA => SPC_1347 [gadC]
* crp => zur

Genes
* luxS (SPC_2863): S-ribosylhomocysteinase [K07173; EC 4.4.1.21]
* hfQ (SPC_4508): RNA-binding protein Hfq [K03666]
* trpE (SPC_2006): anthranilate synthase component I [K01657; EC 4.1.3.27]
* aroG (SPC_0756): 3-deoxy-7-phosphoheptulonate synthase [K01626; EC 2.5.1.54]
* aroH (SPC_2384): 3-deoxy-7-phosphoheptulonate synthase [K01626; EC 2.5.1.54]
* ygiY (SPC_3251): probable two-component system sensor histidine kinase [K07645; EC 2.7.13.3]
* SPC_3250: probable two-component system response regulator [K07666]
* yfhK (SPC_1086): putative sensor kinase protein [K07711; EC 2.7.13.3]
* yfhA (SPC_1088): putative transcriptional regulator [K07715]
* flhD (SPC_1787): transcriptional activator FlhD [K02403]
* flhC (SPC_1788): flagellar transcriptional activator [K02402]
* kdpE (SPC_0712): KDP operon transcriptional regulatory protein [K07667]
* sdiA (SPC_1764): cell-division regulatory protein [K07782]
* SPC_1347: putative amino acid transporter [K20265]
* SPC_4183: putative ABC transport protein, solute-binding component [K10555]
* ydeY (SPC_4181): putative ABC transporter permease protein [K10556]
* ydeZ (SPC_4182): putative ABC transporter, membrane component [K10557]
* ego (SPC_4180): putative ABC transporter ATP-binding protein [K10558]
* ydeV (SPC_4178): putative sugar kinase [K11216; EC 2.7.1.189]
* ydeW (SPC_4179): putative regulatory protein [K11531]
* yneB (SPC_4184): hypothetical protein [K08321; EC 2.3.1.245]
* SPC_4185: hypothetical protein [K11530; EC 5.3.1.32]
* livK (SPC_3632): leucine-specific binding protein [K01999]
* livJ (SPC_3636): high-affinity branched-chain amino acid transporter [K01999]
* livH (SPC_3631): high-affinity branched-chain amino acid transport system permease protein [K01997]
* livM (SPC_3630): high-affinity branched-chain amino acid transport system permease protein [K01998]
* livG (SPC_3629): high-affinity branched-chain amino acid transport ATP-binding protein [K01995]
* rcsA (SPC_1732): colanic acid capsullar biosynthesis activation protein A [K07781]
* yciR (SPC_2029): hypothetical protein [K14051; EC 3.1.4.52]
* fadD (SPC_1912): acyl-CoA synthase [K01897; EC 6.2.1.3]
* crp (SPC_3535): cyclic AMP receptor protein,catabolite gene activator [K10914]
* zur (SPC_4302): zinc uptake regulation protein [K09823]
* ribA (SPC_2020): GTP cyclohydrolase II [K01497; EC 3.5.4.25]
* ribD (SPC_0428): riboflavin biosynthesis protein RibD [K11752; EC 3.5.4.26, 1.1.1.193]
* ydcZ (SPC_2144): hypothetical protein [K09936]
* SPC_3617: hypothetical protein [K09936]
* SPC_0361: outer membrane efflux-like protein [K18139]
* oppA (SPC_1982): periplasmic oligopeptide-binding protein precursor [K15580]
* mppA (SPC_2053): periplasmic murein peptide-binding protein MppA [K15580]
* oppB (SPC_1983): oligopeptide permease ABC transporter membrane component [K15581]
* oppC (SPC_1984): ABC superfamily (membrane), oligopeptide transport protein [K15582]
* oppD (SPC_1985): oligopeptide transporter ATP-binding component [K15583]
* oppF (SPC_1986): oligopeptide transport ATP-binding protein OppF [K10823]
* SPC_2487: putative substrate-binding transport protein [K02035]
* SPC_2486: putative inner membrane transport protein [K02033]
* SPC_2485: putative inner membrane transport protein [K02034]
* SPC_2484: putative ABC transport ATP-binding protein [K02031]
* SPC_2483: putative ABC transport ATP-binding subunit [K02032]
* yidC (SPC_3929): inner membrane protein translocase component YidC [K03217]
* secE (SPC_3979): translocase [K03073]
* secG (SPC_3361): protein-export membrane protein [K03075]
* secY (SPC_3489): preprotein translocase SecY [K03076]
* yajC (SPC_0417): preprotein translocase subunit YajC [K03210]
* secA (SPC_0145): translocase [K03070; EC 7.4.2.8]
* ftsY (SPC_3640): cell division protein [K03110]
* secB (SPC_3783): export protein SecB [K03071]
* ffh (SPC_2788): signal recognition particle protein [K03106; EC 3.6.5.4]
